Reactions with no subsystem in an organism or community that the file does not name
Subsystem of iPfu, Genome-scale metabolic model of Pyrococcus furiosus Strain DSM 3638 (zhanglab/GEM-iPfu), a genome-scale metabolic model of an organism or community that the file does not name. It holds 109 reactions and 87 genes.

1. GAM_biomass
   0.01338 Biomass + H2O + ATP -> ADP + Phosphate  (cytosol)
   Note: "GAM calibrated as 74.73 mmol ATP/gCDW. Calculate the coefficient on Biomass in this equation as 1/74.73"

2. nongrowth associated ATP maintenance (NGAM)
   H2O + ATP -> ADP + Phosphate  (cytosol)
   Evidence: PMID 28133437
   Note: "In absence of measurements for the NGAM, it is often assumed to be some fraction of the GAM (for example, 2.5% the GAM reaction in the 2006 M. barkeri model by Feist et al.)."

3. Pyruvate ferredoxin oxidoreductase (POR) (POR_acetaldehyde), EC 1.2.7.1, 1.2.7.11
   Pyruvate (Pyr) -> CO2 + Acetaldehyde  (cytosol)
   Genes: PF0971 and PF0967 and PF0966 and PF0965
   Evidence: PMID 9275170
   Note: "Pfu native POR also catalyzes a CoA-dependent, anaerobic, nonoxidative decarboxylation of pyruvate to acetaldehyde and CO2, as shown in the reference (PMID 9275170). This activity did not require the addition of Fd."

4. ADP:ATP adenylyltransferase (R00126), EC 2.7.7.53
   ATP + ADP -> Phosphate + P1,P4-Bis(5'-adenosyl)tetraphosphate  (cytosol)
   Genes: PF0008

5. UDP-glucose:glycogen 4-alpha-D-glucosyltransferase (R00292_zws), EC 2.4.1.11, 2.4.1.242
   H2O + 4 UDPglucose -> 4 UDP + Amylose(n=4)  (cytosol)
   Genes: PF2044

6. 1,4-alpha-D-Glucan:1,4-alpha-D-glucan 6-alpha-D-(1,4-alpha-D-glucano)-transferase (R02110_zws), EC 2.4.1.18
   2 Amylose(n=4) -> H2O + Starch (n=4)  (cytosol)
   Genes: PF1393

7. Alpha-amylase (R02112_zws), EC 3.2.1.1
   3 H2O + Starch (n=4) -> 4 Maltose  (cytosol)
   Genes: PF0477
   Evidence: PMID 9195939
   Note: "this reaction is simplified by removing the compound dextrin (C00721), from starch to maltose."

8. UDP-N-acetyl-D-glucosamine 2-epimerase (R00420), EC 5.1.3.14
   UDP-N-acetyl-D-glucosamine <-> UDP-N-acetyl-D-mannosamine  (cytosol)
   Genes: PF1630

9. UDP-N-acetyl-alpha-D-mannosamine:NAD+ 6-oxidoreductase (R03317), EC 1.1.1.336
   H2O + 2 NAD + UDP-N-acetyl-D-mannosamine <-> 2 NADH + 2 Proton (H+) + UDP-N-acetyl-D-mannosaminouronate (UDP_ManNAcA)  (cytosol)
   Genes: PF1631

10. glycine synthase (R01221), EC 1.4.4.2, 1.8.1.4, 2.1.2.10
   NAD + L-Glycine (Gly-L) + 5,6,7,8-Tetrahydrofolate (THF) <-> NADH + CO2 + Ammonia + Proton (H+) + 5,10-Methylenetetrahydrofolate (MLTHF)  (cytosol)
   Genes: PF1492 or (PF1999 and PF2000)
   Evidence: PMID 18941301
   Note: "Set this reaction reversible based on PMID 18941301"

11. S-Aminomethyldihydrolipoylprotein:(6S)-tetrahydrofolate aminomethyltransferase (ammonia-forming) (R02300_H), EC 2.1.2.10
   Proton (H+) + Folinic acid <-> H2O + 5,10-Methenyltetrahydrofolate  (cytosol)
   Genes: PF1341

12. phosphoribosylglycinamide formyltransferase (R04326), EC 2.1.2.2
   H2O + 5,10-Methenyltetrahydrofolate + N1-(5-Phospho-D-ribosyl)glycinamide (GAR) -> Proton (H+) + 5,6,7,8-Tetrahydrofolate (THF) + N2-Formyl-N1-(5-phospho-D-ribosyl)glycinamide (FGAR)  (cytosol)
   Genes: PF0430

13. Archaeal ketopantoate reductase (KPR) (R02472_zws), EC 1.1.1.169
   NADH + Proton (H+) + 2-Dehydropantoate (DHPA) <-> NAD + (R)-Pantoate (Pant)  (cytosol)
   Genes: PF1396
   Evidence: PMID 23941541
   Note: "change NADP(H) to NAD(H) based on literature"

14. 5,10-methylenetetrahydrofolate,NADPH:dUMP C-methyltransferase (R06613), EC 2.1.1.148
   NADPH + Proton (H+) + 5,10-Methylenetetrahydrofolate (MLTHF) + dUMP <-> NADP + 5,6,7,8-Tetrahydrofolate (THF) + dTMP  (cytosol)
   Genes: PF0540
   Evidence: PMID 12029065

15. S-aminomethyldihydrolipoylprotein:(6S)-tetrahydrofolate aminomethyltransferase (ammonia-forming) (R04125), EC 2.1.2.10
   5,6,7,8-Tetrahydrofolate (THF) + S-Aminomethyldihydrolipoylprotein <-> Ammonia + 5,10-Methylenetetrahydrofolate (MLTHF) + Dihydrolipoylprotein  (cytosol)
   Genes: PF1341

16. 3-methyl-2-oxobutanoate:ferredoxin oxidoreductase (VOR) (R07160_H), EC 1.2.7.7
   Coenzyme A (CoA) + 2 Oxidized ferredoxin (2[4Fe-4S]) (Fdox) + 2-Oxoisovalerate (OxoIV) <-> CO2 + 2 Proton (H+) + 2 Reduced ferredoxin (2[4Fe-4S]) (Fdred) + Isobutyryl-CoA (ibcoa)  (cytosol)
   Genes: PF0970 and PF0969 and PF0968
   Evidence: PMID 25157082

17. Inosine monophosphate dehydrogenase (IMPDH) (R08240), EC 1.1.1.205
   H2O + NAD + 6-Thioinosine-5'-monophosphate <-> NADH + Proton (H+) + 6-Thioxanthine 5'-monophosphate  (cytosol)
   Genes: PF0285
   Evidence: PMID 8890736

18. 4-methyl-2-oxopentanoate:ferredoxin oxidoreductase (VOR) (R08566_H), EC 1.2.7.7
   Coenzyme A (CoA) + 2 Oxidized ferredoxin (2[4Fe-4S]) (Fdox) + 4-Methyl-2-oxopentanoate <-> CO2 + 2 Proton (H+) + 2 Reduced ferredoxin (2[4Fe-4S]) (Fdred) + Isovaleryl-CoA (IvCoA)  (cytosol)
   Genes: PF0970 and PF0969 and PF0968
   Evidence: PMID 25157082

19. (S)-3-methyl-2-oxopentanoate:ferredoxin oxidoreductase (VOR) (R08567_H), EC 1.2.7.7
   Coenzyme A (CoA) + 2 Oxidized ferredoxin (2[4Fe-4S]) (Fdox) + (S)-3-Methyl-2-oxopentanoate (OxoIC) <-> CO2 + 2 Proton (H+) + 2 Reduced ferredoxin (2[4Fe-4S]) (Fdred) + (S)-2-Methylbutanoyl-CoA (mbcoa)  (cytosol)
   Genes: PF0970 and PF0969 and PF0968
   Evidence: PMID 25157082

20. GTP 3,8-cyclase [(8S)-3,8-cyclo-7,8-dihydroguanosine 5-triphosphate-forming] (R09394_zws), EC 4.1.99.22
   NADH + S-Adenosyl-L-methionine (SAM) + GTP + Proton (H+) <-> NAD + L-Methionine (Met-L) + 5'-Deoxyadenosine + (8S)-3',8-Cyclo-7,8-dihydroguanosine 5'-triphosphate  (cytosol)
   Genes: PF0090

21. dethiobiotin:sulfur sulfurtransferase (R01078_zws), EC 2.8.1.6
   2 S-Adenosyl-L-methionine (SAM) + Hydrogen sulfide + Dethiobiotin <-> 2 L-Methionine (Met-L) + Biotin + 2 5'-Deoxyadenosine  (cytosol)
   Genes: PF0144

22. 5-Methyltetrahydropteroyltri-L-glutamate:L-homocysteine S-methyltransferase (R04405), EC 2.1.1.14
   L-Homocysteine + 5-Methyltetrahydropteroyltri-L-glutamate <-> L-Methionine (Met-L) + Tetrahydropteroyltri-L-glutamate  (cytosol)
   Genes: PF1269

23. Protein-glycine,dihydroflavodoxin:S-adenosyl-L-methionine oxidoreductase (S-adenosyl-L-methionine cleaving) (R04710), EC 1.97.1.4
   S-Adenosyl-L-methionine (SAM) + Dihydroflavodoxin + Protein glycine <-> L-Methionine (Met-L) + 5'-Deoxyadenosine + Flavodoxin semiquinone + Protein glycin-2-yl radical  (cytosol)
   Genes: PF1972 or PF1397

24. 5-methyltetrahydropteroyltri-L-glutamate:L-selenohomocysteine Se-methyltransferase (R09365), EC 2.1.1.13, 2.1.1.14
   5-Methyltetrahydropteroyltri-L-glutamate + Selenohomocysteine <-> Tetrahydropteroyltri-L-glutamate + L-Selenomethionine  (cytosol)
   Genes: PF1269

25. (8S)-3,8-cyclo-7,8-dihydroguanosine 5-triphosphate lyase (cyclic pyranopterin phosphate-forming) (R11372), EC 4.6.1.17
   H2O + (8S)-3',8-Cyclo-7,8-dihydroguanosine 5'-triphosphate <-> Diphosphate + Cyclic pyranopterin phosphate  (cytosol)
   Genes: PF1854

26. thiocarboxylated molybdopterin synthase:cyclic pyranopterin phosphate sulfurtransferase (R09395), EC 2.8.1.12
   2 Thiocarboxy-[sulfur-carrier protein] + Cyclic pyranopterin phosphate <-> Molybdopterin + 2 Sulfur-carrier protein  (cytosol)
   Genes: PF0100

27. ATP:molybdopterin adenylyltransferase (R09726), EC 2.7.7.75
   ATP + Molybdopterin <-> Diphosphate + Adenylated molybdopterin  (cytosol)
   Genes: PF0372

28. adenylyl-molybdopterin:molybdate molybdate transferase (AMP-forming) (R09735), EC 2.10.1.1
   Molybdate + Adenylated molybdopterin <-> H2O + AMP + Molybdoenzyme molybdenum cofactor  (cytosol)
   Genes: PF0542 or PF1783

29. GTP:molybdenum cofactor guanylyltransferase (R11581), EC 2.7.7.77
   GTP + Molybdoenzyme molybdenum cofactor <-> Diphosphate + Guanylyl molybdenum cofactor  (cytosol)
   Genes: PF0618

30. ATP:L-threonyl,bicarbonate adenylyltransferase (R10463), EC 2.7.7.87
   ATP + Proton (H+) + L-Threonine (Thr-L) + Bicarbonate <-> H2O + Diphosphate + L-Threonylcarbamoyladenylate  (cytosol)
   Genes: PF0306

31. L-aspartate semialdehyde sulfurtransferase (AsaST) (RXN_19380)
   2 Proton (H+) + 2 Reduced ferredoxin (2[4Fe-4S]) (Fdred) + Hydrogen sulfide + L-Aspartate 4-semialdehyde -> H2O + 2 Oxidized ferredoxin (2[4Fe-4S]) (Fdox) + L-Homocysteine  (cytosol)
   Genes: PF0321 and PF0205
   Evidence: PMID 25938369, 25315403
   Note: "Constrained to Homocysteine-producing direction to remove loop producing H2S, this change is consistent with its biological function (pmid:25938369)"

32. Pyruvate ferredoxin oxidoreductase (POR) (R01196), EC 1.2.7.1, 1.2.7.11
   Coenzyme A (CoA) + Pyruvate (Pyr) + 2 Oxidized ferredoxin (2[4Fe-4S]) (Fdox) -> CO2 + Acetyl-CoA (AcCoA) + 2 Proton (H+) + 2 Reduced ferredoxin (2[4Fe-4S]) (Fdred)  (cytosol)
   Genes: PF0971 and PF0967 and PF0966 and PF0965
   Evidence: PMID 8380721, 9585549

33. asp_ionization
   L-Aspartic acid (Asp-L) <-> Proton (H+) + L-Aspartate  (cytosol)

34. glu_ionization
   L-Glutamic acid (Glu-L) <-> Proton (H+) + L-Glutamate  (cytosol)

35. none-enzymatic reaction of CO2 to HCO3- (hco3)
   H2O + CO2 <-> Proton (H+) + Bicarbonate  (cytosol)

36. Ionization of NH4+ (nh4)
   Ammonium <-> Ammonia + Proton (H+)  (cytosol)

37. 4-methylthio-2-oxobutanoate:ferredoxin oxidoreductase (VOR) (vor4), EC 1.2.7.7
   Coenzyme A (CoA) + 2 Oxidized ferredoxin (2[4Fe-4S]) (Fdox) + 4-Methylthio-2-oxobutanoic acid <-> CO2 + 2 Proton (H+) + 2 Reduced ferredoxin (2[4Fe-4S]) (Fdred) + 3-(Methylthio)propanoyl-CoA  (cytosol)
   Genes: PF0970 and PF0969 and PF0968
   Evidence: PMID 24163338

38. ATP:carbamate phosphotransferase (R00150), EC 2.7.2.2
   ATP + Bicarbonate + Ammonium <-> H2O + ADP + Carbamoyl phosphate (Cbp)  (cytosol)
   Genes: PF0676
   Note: "revised formula to use bicarbonate, matching KEGG annotation (was previously using CO2)"

39. GTP 7,8-8,9-dihydrolase (diphosphate-forming) (R00425), EC 3.5.4.25
   3 H2O + GTP -> Diphosphate + Formate (For) + 2,5-Diamino-6-(5-phospho-D-ribosylamino)pyrimidin-4(3H)-one  (cytosol)
   Genes: PF0064

40. D-ribulose 5-phosphate formate-lyase (L-3,4-dihydroxybutan-2-one 4-phosphate-forming) (R07281), EC 4.1.99.12
   D-Ribulose 5-phosphate (Ru5P) <-> Formate (For) + L-3,4-Dihydroxybutan-2-one 4-phosphate  (cytosol)
   Genes: PF0064

41. GTP:formate 2-oxidoreductase (R11633), EC 1.1.98.6
   GTP + Formate (For) -> H2O + CO2 + dGTP  (cytosol)
   Genes: PF1971

42. ATP:formate 2-oxidoreductase (R11634), EC 1.1.98.6
   ATP + Formate (For) -> H2O + CO2 + dATP  (cytosol)
   Genes: PF1971

43. UTP:formate 2-oxidoreductase (R11635), EC 1.1.98.6
   Formate (For) + UTP -> H2O + CO2 + dUTP  (cytosol)
   Genes: PF1971

44. CTP:formate 2-oxidoreductase (R11636), EC 1.1.98.6
   Formate (For) + CTP -> H2O + CO2 + dCTP  (cytosol)
   Genes: PF1971

45. dCTP aminohydrolase (R02325), EC 3.5.4.13
   H2O + dCTP -> Ammonia + dUTP  (cytosol)
   Genes: PF1996

46. 5-amino-6-(D-ribitylamino)uracil butanedionetransferase (R04457), EC 2.5.1.78
   5-Amino-6-(1-D-ribitylamino)uracil + L-3,4-Dihydroxybutan-2-one 4-phosphate -> 2 H2O + Phosphate + 6,7-Dimethyl-8-(D-ribityl)lumazine  (cytosol)
   Genes: PF0063

47. 6,7-Dimethyl-8-(1-D-ribityl)lumazine:6,7-dimethyl-8-(1-D-ribityl)lumazine 2,3-butanediyltransferase (R00066), EC 2.5.1.9
   2 6,7-Dimethyl-8-(D-ribityl)lumazine <-> Riboflavin + 5-Amino-6-(1-D-ribitylamino)uracil  (cytosol)
   Genes: PF0062

48. Archaeal GTP-dependent phosphoenolpyruvate carboxykinase (PCK) (R00431), EC 4.1.1.32
   Oxaloacetate (Oaa) + GTP <-> CO2 + GDP + Phosphoenolpyruvate (PEP)  (cytosol)
   Genes: PF0289
   Evidence: PMID 15231795

49. Aspartate racemase (AspR) (R00491), EC 5.1.1.13
   L-Aspartic acid (Asp-L) <-> D-Aspartate  (cytosol)
   Genes: PF1675 or PF0980
   Evidence: PMID 25963389

50. sarcosine:oxygen oxidoreductase (demethylating) (R00610), EC 1.5.3.1
   H2O + O2 + Sarcosine <-> Hydrogen peroxide + L-Glycine (Gly-L) + Formaldehyde (FA)  (cytosol)
   Genes: PF1245

51. glycine:lipoylprotein oxidoreductase (decarboxylating and acceptor-aminomethylating) (R03425), EC 1.4.4.2
   L-Glycine (Gly-L) + Lipoylprotein <-> CO2 + S-Aminomethyldihydrolipoylprotein  (cytosol)
   Genes: PF1999 and PF2000

52. N2-Acetyl-L-ornithine amidohydrolase (R00669), EC 3.5.1.14, 3.5.1.16
   H2O + N2-Acetyl-L-ornithine <-> Acetate + L-Ornithine (Orn)  (cytosol)
   Genes: PF1185

53. N-acetyl-L-citrulline amidohydrolase (R09107), EC 3.5.1.16
   H2O + N-Acetyl-L-citrulline <-> Acetate + L-Citrulline (Clt)  (cytosol)
   Genes: PF1185

54. Non-enzymatic acetate transporter (TP_ace)
   Acetate [cytosol] <-> Acetate [extracellular space]
   Note: "based on the experimental measurement, acetate is one of the potential products during the fermentation."

55. Soluble hydrogenase II (SHII) (R00700), EC 1.12.1.2, 1.12.1.5
   NAD + Hydrogen -> NADH + Proton (H+)  (cytosol)
   Genes: PF1332 and PF1331 and PF1330 and PF1329
   Evidence: PMID 26543406, 22557999, 28295726
   Note: "SHI and SHII utilize NADP(H) and NAD(H) as electron carriers, respectively, and while their functions have not been established, it is assumed that they can recycle some of the H2 produced by MBH under the appropriate growth conditions (pmid:26543406). So make SHI and SHII as bi-directional reaction."

56. (R)-Methylmalonyl-CoA CoA-carbonylmutase (R00833), EC 5.4.99.2
   (R)-Methylmalonyl-CoA (RMmCoA) <-> Succinyl-CoA (SucCoA)  (cytosol)
   Genes: PF1477 and PF1946

57. ATP:glycerol 3-phosphotransferase (R00847), EC 2.7.1.30
   ATP + Glycerol -> ADP + sn-Glycerol 3-phosphate  (cytosol)
   Genes: PF2004

58. sn-Glycerol-3-phosphate:(acceptor) 2-oxidoreductase (R00848), EC 1.1.5.3
   Flavin adenine dinucleotide oxidized (FAD) + sn-Glycerol 3-phosphate <-> Dihydroxyacetone phosphate (DHAP) + Flavin adenine dinucleotide reduced (FADH2)  (cytosol)
   Genes: PF2005

59. UMP:diphosphate phospho-alpha-D-ribosyltransferase (R00966), EC 2.4.2.9
   Diphosphate + UMP <-> Uracil + 5-Phospho-alpha-D-ribose 1-diphosphate (PRPP)  (cytosol)
   Genes: PF1241

60. Non-enzymatic uracil transporter (TP_uracil)
   Uracil [cytosol] <-> Uracil [extracellular space]
   Evidence: PMID 21317259
   Note: "based on the experimental measurement, when added uracil into the medium Pfu can use it"

61. 1-(5-Phosphoribosyl)-5-amino-4-imidazolecarboxamide:pyrophosphate phosphoribosyltransferase (R04378), EC 2.4.2.7
   Diphosphate + 5-Amino-1-(5-Phospho-D-ribosyl)imidazole-4-carboxamide <-> 5-Phospho-alpha-D-ribose 1-diphosphate (PRPP) + 5-Amino-4-imidazolecarboxyamide  (cytosol)
   Genes: PF1735

62. 1-aminocyclopropane-1-carboxylate aminohydrolase (isomerizing) (R00997), EC 3.5.99.7
   H2O + 1-Aminocyclopropane-1-carboxylate <-> Ammonia + 2-Oxobutanoate  (cytosol)
   Genes: PF0010

63. Maleate cis-trans-isomerase (R01087), EC 5.2.1.1
   Maleic acid <-> Fumarate  (cytosol)
   Genes: PF1344

64. APS:ATP adenylyltransferase (R01618), EC 2.7.7.53
   ATP + Adenosine 5'-phosphosulfate -> Sulfate + P1,P4-Bis(5'-adenosyl)tetraphosphate  (cytosol)
   Genes: PF0008

65. ATP:L-homoserine O-phosphotransferase (R01771), EC 2.7.1.39
   ATP + L-Homoserine -> ADP + O-Phospho-L-homoserine  (cytosol)
   Genes: PF1054

66. O-phospho-L-homoserine phosphate-lyase (R01466), EC 4.2.3.1
   H2O + O-Phospho-L-homoserine -> Phosphate + L-Threonine (Thr-L)  (cytosol)
   Genes: PF1639 or PF1180

67. 2-Deoxyadenosine 5-diphosphate:oxidized-thioredoxin 2-oxidoreductase (R02017), EC 1.17.4.1
   ADP + Reduced thioredoxin -> H2O + dADP + Oxidized thioredoxin  (cytosol)
   Genes: PF0440

68. 2-Deoxyuridine 5-diphosphate:oxidized-thioredoxin 2-oxidoreductase (R02018), EC 1.17.4.1
   UDP + Reduced thioredoxin -> H2O + Oxidized thioredoxin + dUDP  (cytosol)
   Genes: PF0440

69. 2-Deoxyguanosine 5-diphosphate:oxidized-thioredoxin 2-oxidoreductase (R02019), EC 1.17.4.1
   GDP + Reduced thioredoxin -> H2O + Oxidized thioredoxin + dGDP  (cytosol)
   Genes: PF0440

70. 2-Deoxycytidine diphosphate:oxidized-thioredoxin 2-oxidoreductase (R02024), EC 1.17.4.1
   CDP + Reduced thioredoxin -> H2O + Oxidized thioredoxin + dCDP  (cytosol)
   Genes: PF0440

71. ADP-glucose:1,4-alpha-D-glucan 4-alpha-D-glucosyltransferase (R02421_zws), EC 2.4.1.21, 2.4.1.242
   H2O + 4 ADP-glucose -> 4 ADP + Amylose(n=4)  (cytosol)
   Genes: PF2044
   Note: "amylose here n=4"

72. Methylmalonyl-CoA epimerase (R02765), EC 5.1.99.1
   (R)-Methylmalonyl-CoA (RMmCoA) <-> (S)-Methylmalonyl-CoA (SMmCoA)  (cytosol)
   Genes: PF1948

73. 4-nitrophenyl phosphate phosphohydrolase (R03024), EC 3.1.3.1, 3.1.3.2, 3.1.3.41
   H2O + 4-Nitrophenyl phosphate <-> Phosphate + 4-Nitrophenol  (cytosol)
   Genes: PF0432

74. 2-amino-4-hydroxy-6-hydroxymethyl-7,8-dihydropteridine:4-aminobenzoate 2-amino-4-hydroxydihydropteridine-6-methenyltransferase (R03066), EC 2.5.1.15
   4-Aminobenzoate (4ABZ) + 6-Hydroxymethyl-7,8-dihydropterin (6-HMD) -> H2O + 7,8-Dihydropteroate (DHP)  (cytosol)
   Genes: PF1296

75. 2-amino-4-hydroxy-6-hydroxymethyl-7,8-dihydropteridine-diphosphate:4-aminobenzoate 2-amino-4-hydroxydihydropteridine-6-methenyltransferase (R03067), EC 2.5.1.15
   4-Aminobenzoate (4ABZ) + 6-Hydroxymethyl-7,8-dihydropterin diphosphate (6-HMDP) -> Diphosphate + 7,8-Dihydropteroate (DHP)  (cytosol)
   Genes: PF1296

76. 5-Amino-2-oxopentanoate:2-oxoglutarate aminotransferase (R03243), EC 2.6.1.9
   2-Oxoglutarate (Akg) + L-Histidinol phosphate <-> L-Glutamic acid (Glu-L) + 3-(Imidazol-4-yl)-2-oxopropyl phosphate  (cytosol)
   Genes: PF0293 or PF1665

77. Glu-tRNA(Gln):L-glutamine amido-ligase(ADP-forming) (R03905), EC 6.3.5.7
   ADP + Phosphate + L-Glutamic acid (Glu-L) + Glutaminyl-tRNA <-> H2O + ATP + L-Glutamine (Gln-L) + L-glutaminyl-tRNA(gln)  (cytosol)
   Genes: PF1462 and PF1461

78. alpha-D-Hexose 1-phosphate 1,6-phosphomutase (R03319), EC 5.4.2.2
   alpha-D-Hexose 1-phosphate <-> alpha-D-Hexose 6-phosphate  (cytosol)
   Genes: PF0588

79. L-Asparagine:tRNA(Asn) ligase (AMP-forming) (R03648), EC 6.1.1.22
   ATP + L-Asparagine (Asn-L) + tRNA(Asn) <-> Diphosphate + AMP + L-Asparaginyl-tRNA(Asn)  (cytosol)
   Genes: PF0155

80. L-Tryptophan -tRNA(Trp) ligase (AMP-forming) (R03664), EC 6.1.1.2
   ATP + L-Tryptophan (Trp-L) + tRNA(Trp) <-> Diphosphate + AMP + L-Tryptophanyl-tRNA(Trp)  (cytosol)
   Genes: PF0241

81. S-Adenosyl-L-methionine:protein-L-isoaspartate O-methyltransferase (R04190), EC 2.1.1.77
   S-Adenosyl-L-methionine (SAM) + Protein L-isoaspartate <-> S-Adenosyl-L-homocysteine + Protein L-isoaspartate methyl ester  (cytosol)
   Genes: PF1922

82. S-adenosyl-L-methionine:[protein]-L-glutamine (N5-glutamine)-methyltransferase (R10806), EC 2.1.1.297, 2.1.1.298
   S-Adenosyl-L-methionine (SAM) + Protein glutamine <-> S-Adenosyl-L-homocysteine + Protein N5-methyl-L-glutamine  (cytosol)
   Genes: PF1673

83. 10-Formyltetrahydrofolate:5-phosphoribosylglycinamide formyltransferase (R04325), EC 2.1.2.2
   10-Formyltetrahydrofolate + N1-(5-Phospho-D-ribosyl)glycinamide (GAR) -> 5,6,7,8-Tetrahydrofolate (THF) + N2-Formyl-N1-(5-phospho-D-ribosyl)glycinamide (FGAR)  (cytosol)
   Genes: PF0430

84. GTP:adenosylcobinamide-phosphate guanylyltransferase (R05222), EC 2.7.7.62
   GTP + Adenosyl cobinamide phosphate <-> Diphosphate + Adenosine-GDP-cobinamide  (cytosol)
   Genes: PF0300

85. Soluble hydrogenase I (SHI) (R07181), EC 1.12.1.3, 1.12.1.5
   NADP + Hydrogen -> NADPH + Proton (H+)  (cytosol)
   Genes: PF0891 and PF0892 and PF0893 and PF0894
   Evidence: PMID 26543406, 22557999, 28295726
   Note: "SHI and SHII utilize NADP(H) and NAD(H) as electron carriers, respectively, and while their functions have not been established, it is assumed that they can recycle some of the H2 produced by MBH under the appropriate growth conditions (pmid:26543406). So make SHI and SHII as bi-directional reaction."

86. Cystein kinase (CysK) (R07274)
   Hydrogen sulfide + O-Phospho-L-serine (Pser) -> Phosphate + L-Cysteine (Cys-L)  (cytosol)
   Genes: PF1858
   Evidence: PMID 27857065

87. ADP-glucose:D-glucose 1-alpha-D-glucosyltransferase, Trehalose synthase (TreT) (R08946), EC 2.4.1.245
   D-Glucose + ADP-glucose -> ADP + alpha,alpha-Trehalose  (cytosol)
   Genes: PF1742
   Evidence: PMID 15364950, 15737605

88. ATP:3-dephospho-CoA 5-triphospho-alpha-D-ribosyltransferase (R09675), EC 2.4.2.52
   ATP + Dephospho-CoA <-> Adenine + 2'-(5-Triphosphoribosyl)-3'-dephospho-CoA  (cytosol)
   Genes: PF1721

89. 6-carboxy-5,6,7,8-tetrahydropterin ammonia-lyase (R10002), EC 4.3.99.3
   6-Carboxy-5,6,7,8-tetrahydropterin <-> Ammonia + 7-Carboxy-7-carbaguanine  (cytosol)
   Genes: PF1277

90. 7-carboxy-7-carbaguanine:ammonia ligase (ADP-forming) (R09978), EC 6.3.4.20
   ATP + Ammonia + 7-Carboxy-7-carbaguanine <-> H2O + ADP + Phosphate + 7-Cyano-7-carbaguanine  (cytosol)
   Genes: PF0048

91. (7,8-dihydropterin-6-yl)methyl diphosphate:4-(beta-D-ribofuranosyl)aniline 5-phosphate 6-hydroxymethyl-7,8-dihydropterintransferase (R10339), EC 2.5.1.105
   6-Hydroxymethyl-7,8-dihydropterin diphosphate (6-HMDP) + 4-(B-D-ribofuranosyl)aminobenzene 5'-phosphate <-> Diphosphate + N-[(7,8-Dihydropterin-6-yl)methyl]-4-(beta-D-ribofuranosyl)aniline 5'-phosphate  (cytosol)
   Genes: PF2022

92. S-adenosyl-L-methionine:L-histidine-[translation elongation factor 2] 2-[(3S)-3-amino-3-carboxypropyl]transferase (R10455), EC 2.5.1.108
   S-Adenosyl-L-methionine (SAM) + L-Histidine-[translation elongation factor 2] <-> 5-Methylthioadenosine + 2-(3-Carboxy-3-aminopropyl)-L-histidine  (cytosol)
   Genes: PF1063

93. dimethylallyl-phosphate:FMNH2 prenyltransferase (R11225), EC 2.5.1.129
   Reduced FMN (FMNH2) + Dimethylallyl phosphate <-> Phosphate + Prenylated FMNH2  (cytosol)
   Genes: PF0865

94. UDP-D-glucose:D-glucose 1-alpha-D-glucosyltransferase, Trehalose synthase (TreT) (R11306), EC 2.4.1.245
   UDPglucose + D-Glucose -> UDP + alpha,alpha-Trehalose  (cytosol)
   Genes: PF1742
   Evidence: PMID 15364950, 15737605

95. Indole-3-acetate diffusion (TP_C00954)
   Indole-3-acetate [cytosol] -> Indole-3-acetate [extracellular space]
   Evidence: PMID 24423883

96. Non-enzymatic 2-Propanol diffusion (TP_C01845)
   2-Propanol [cytosol] <-> 2-Propanol [extracellular space]
   Note: "2-Propanol is a predicted off product based on the presence of production pathway."

97. Isobutyrate/2-Methylpropanoate diffusion (TP_C02632)
   2-Methylpropanoate [cytosol] -> 2-Methylpropanoate [extracellular space]
   Evidence: PMID 24423883

98. 2,3-Butanediol diffusion (TP_C03044)
   2,3-Butanediol [cytosol] -> 2,3-Butanediol [extracellular space]
   Evidence: PMID 16463078, 16391048

99. Phenylacetic acid diffusion (TP_C07086)
   Phenylacetic acid [cytosol] -> Phenylacetic acid [extracellular space]
   Evidence: PMID 24423883

100. Non-enzymatic CO2 transporter (TP_CO2)
   CO2 [cytosol] <-> CO2 [extracellular space]
   Note: "based on the experimental measurement, CO2 is one of the potential products during the fermentation."

101. Non-enzymatic ethanol transporter (TP_ETOH)
   Ethanol [cytosol] <-> Ethanol [extracellular space]
   Note: "based on the experimental measurement, ethanol is one of the potential products during the fermentation."

102. Non-enzymatic H2 transporter (TP_H2)
   Hydrogen [cytosol] <-> Hydrogen [extracellular space]
   Evidence: PMID 21965560, 22557999
   Note: "based on the experimental measurement"

103. Non-enzymatic H2O transporter (TP_H2O)
   H2O [cytosol] <-> H2O [extracellular space]

104. Non-enzymatic H2S transporter (TP_H2S)
   Hydrogen sulfide [cytosol] <-> Hydrogen sulfide [extracellular space]
   Evidence: PMID 21965560, 22557999
   Note: "based on the experimental measurement"

105. Non-enzymatic NH3 transporter (TP_NH3)
   Ammonia [cytosol] <-> Ammonia [extracellular space]

106. Non-enzymatic NH4 transporter (TP_NH4)
   Ammonium [cytosol] <-> Ammonium [extracellular space]

107. acetoin diffusion (TP_acetoin)
   Acetoin [cytosol] -> Acetoin [extracellular space]
   Evidence: PMID 26721637

108. Non-enzymatic Isoamyl Alcohol diffusion (TP_iaa)
   Isoamyl alcohol [cytosol] <-> Isoamyl alcohol [extracellular space]
   Note: "based on the experimental measurement, iaa is one of the potential products of Pfu."

109. succinate diffusion (TP_suc)
   Succinate [cytosol] -> Succinate [extracellular space]
   Note: "Added succinate diffusion reaction because WT Pfu model is able to produce succinate via forward TCA cycle."